Mismatch repair - Arthrobacter sp. ATCC 21022
KEGG pathway arz03430
Organism: Arthrobacter sp. ATCC 21022 (Prokaryotes > Bacteria > Actinomycetota > Paenarthrobacter)
The steps and any description are KEGG's general ones. This genome's genes are matched to them by orthology.
Only part of this genome's gene assignments is listed here.
Class: Genetic Information Processing > Replication and repair

DNA mismatch repair (MMR) is a highly conserved biological pathway that plays a key role in maintaining genomic stability. MMR corrects DNA mismatches generated during DNA replication, thereby preventing mutations from becoming permanent in dividing cells. MMR also suppresses homologous recombination and was recently shown to play a role in DNA damage signaling. Defects in MMR are associated with genome-wide instability, predisposition to certain types of cancer including HNPCC, resistance to certain chemotherapeutic agents, and abnormalities in meiosis and sterility in mammalian systems. The Escherichia coli MMR pathway has been extensively studied and is well characterized. In E. coli, the mismatch-activated MutS-MutL-ATP complex licenses MutH to incise the nearest unmethylated GATC sequence. UvrD and an exonuclease generate a gap. This gap is filled by pol III and DNA ligase. The GATC sites are then methylated by Dam. Several human MMR proteins have been identified based on their homology to E. coli MMR proteins. These include human homologs of MutS and MutL. Although E. coli MutS and MutL proteins are homodimers, human MutS and MutL homologs are heterodimers. The role of hemimethylated dGATC sites as a signal for strand discrimination is not conserved from E. coli to human. Human MMR is presumed to be nick-directed in vivo, and is thought to discriminate daughter and template strands using a strand-specific nick.

Genes
AUT26_06280: DNA ligase (NAD(+)) LigA [K01972; EC 6.5.1.2]
AUT26_07580: DNA polymerase III subunit alpha [K02337; EC 2.7.7.7]
AUT26_00010: DNA polymerase III subunit beta [K02338; EC 2.7.7.7]
AUT26_11080: DNA polymerase III subunit delta [K02340; EC 2.7.7.7]
AUT26_03755: DNA polymerase III subunit delta' [K02341; EC 2.7.7.7]
AUT26_12615: exonuclease [K02342; EC 2.7.7.7]
AUT26_13515: DNA polymerase III subunit epsilon [K02342; EC 2.7.7.7]
AUT26_02900: AAA family ATPase [K02343; EC 2.7.7.7]
AUT26_08350: hypothetical protein [K03111]
AUT26_11865: single-stranded DNA-binding protein [K03111]
AUT26_20110: single-stranded DNA-binding protein [K03111]
AUT26_13875: exodeoxyribonuclease VII large subunit [K03601; EC 3.1.11.6]
AUT26_13880: exodeoxyribonuclease VII small subunit [K03602; EC 3.1.11.6]
AUT26_04580: ATP-dependent DNA helicase PcrA [K03657; EC 5.6.2.4]
AUT26_05110: hypothetical protein [K03657; EC 5.6.2.4]
AUT26_13485: ATP-dependent DNA helicase [K03657; EC 5.6.2.4]
AUT26_13500: DNA helicase UvrD [K03657; EC 5.6.2.4]
